Pyruvate metabolism in Bifidobacterium bifidum BGN4
Subsystem of BGN4_eu (carrascomj/mmodes), a genome-scale metabolic model of Bifidobacterium bifidum BGN4. It holds 10 reactions and 11 genes.
The model file names no subsystems; reactions are grouped by the subsystem or pathway that their identifiers have in BiGG, VMH, KEGG or MetaCyc, so a group may be only a fragment of its pathway.

1. aldehyde dehydrogenase (aminoacetaldehyde, nad[c]), EC 1.2.1.3
   Aminoacetaldehyde + Water + Nicotinamide adenine dinucleotide <-> Glycine + 2 proton + Nicotinamide adenine dinucleotide - reduced  (cytosol)
   Genes: 484020.6.peg.1366

2. acetate kinase, EC 2.7.2.1
   acetate + ATP <-> Acetyl phosphate + ADP  (cytosol)
   Genes: 484020.6.peg.766

3. phosphotransacetylase, EC 2.3.1.8
   Acetyl-CoA + hydrogenphosphate <-> Acetyl phosphate + Coenzyme A  (cytosol)
   Genes: 484020.6.peg.767

4. 2-Oxogluterate synthase, EC 1.2.4.2, 1.8.1.4, 2.3.1.61
   carbon dioxide + Nicotinamide adenine dinucleotide - reduced + Succinyl-CoA -> 2-Oxoglutarate + Coenzyme A + Nicotinamide adenine dinucleotide  (cytosol)
   Genes: 484020.6.peg.695

5. alcohol dehydrogenase (ethanol), EC 1.1.1.1
   ethanol + Nicotinamide adenine dinucleotide <-> acetaldehyde + proton + Nicotinamide adenine dinucleotide - reduced  (cytosol)
   Genes: 484020.6.peg.1564

6. acetaldehyde dehydrogenase (acetylating), EC 1.2.1.10
   acetaldehyde + Coenzyme A + Nicotinamide adenine dinucleotide <-> Acetyl-CoA + proton + Nicotinamide adenine dinucleotide - reduced  (cytosol)
   Genes: 484020.6.peg.1564

7. Acetyl-CoA:carbon-dioxide ligase (ADP-forming), EC 6.4.1.2
   Acetyl-CoA + Carboxybiotin-carboxyl-carrier protein -> Holocarboxylase (biotin covalent bound to Lys residue of apoC) + Malonyl-CoA  (cytosol)
   Genes: 484020.6.peg.1641 and 484020.6.peg.1641

8. L-Lactate dehydrogenase, reversible, EC 1.1.2.3
   2 Ferricytochrome c + (S)-lactate <-> 2 Ferrocytochrome C + 2 proton + pyruvate  (cytosol)
   Genes: 484020.6.peg.974 or 484020.6.peg.529

9. pyruvate formate lyase, EC 2.3.1.54
   Coenzyme A + pyruvate -> Acetyl-CoA + Formate  (cytosol)
   Genes: 484020.6.peg.1187 or 484020.6.peg.1186

10. phosphoenolpyruvate carboxylase, reversible, EC 4.1.1.31
   proton + Oxaloacetate + hydrogenphosphate <-> carbon dioxide + Water + Phosphoenolpyruvate  (cytosol)
   Genes: 484020.6.peg.38

Genes: 484020.6.peg.1366, 484020.6.peg.1564, 484020.6.peg.1641, 484020.6.peg.766, 484020.6.peg.695, 484020.6.peg.974, 484020.6.peg.529, 484020.6.peg.1187, 484020.6.peg.1186, 484020.6.peg.38, 484020.6.peg.767